Lactobacillus pasteurii DSM 23907 CRBIP 24 76 (ModelSEED/AGORA2_models): Purine and Pyrimidine Biosynthesis
Organism: Lactobacillus pasteurii DSM 23907 = CRBIP 24.76
13 reactions and 16 genes.
The model file names no subsystems; reactions are grouped by the subsystem or pathway that their identifiers have in BiGG, VMH, KEGG or MetaCyc, so a group may be only a fragment of its pathway.

1. adenylosuccinate lyase (ADSL2r), EC 4.3.2.2
   (S)-2-[5-Amino-1-(5-phospho-D-ribosyl)imidazole-4-carboxamido]succinate ⇌ 5-Amino-1-(5-Phospho-D-ribosyl)imidazole-4-carboxamide + Fumarate  (cytoplasm)
   Genes: FC52_RS08520

2. adenylsuccinate lyase (ADSL1r), EC 4.3.2.2
   N6-(1,2-Dicarboxyethyl)-AMP ⇌ AMP + Fumarate  (cytoplasm)
   Genes: FC52_RS08520

3. aspartate carbamoyltransferase (ASPCT), EC 2.1.3.2
   L-aspartate + Carbamoyl phosphate → N-Carbamoyl-L-aspartate + proton + hydrogenphosphate  (cytoplasm)
   Genes: FC52_RS07365

4. Dihydroorotase (DHORTS), EC 3.5.2.3
   (S)-dihydroorotate + Water ⇌ N-Carbamoyl-L-aspartate + proton  (cytoplasm)
   Genes: FC52_RS07360

5. CTP Synthase (Glutamine) (CTPS2), EC 6.3.4.2
   ATP + L-glutamine + Water + UTP → ADP + CTP + L-glutamate + 2 proton + hydrogenphosphate  (cytoplasm)
   Genes: FC52_RS03960

6. dihydoorotic acid dehydrogenase (quinone8) (DHORD2), EC 1.3.5.2
   (S)-dihydroorotate + Ubiquinone-8 → Orotate + Ubiquinol-8  (cytoplasm)
   Genes: unknown gene and FC52_RS07375

7. dihydroorotic acid (menaquinone-8) (DHORD5), EC 1.3.5.2
   (S)-dihydroorotate + Menaquinone 8 → Menaquinol 8 + Orotate  (cytoplasm)
   Genes: FC52_RS07375 and unknown gene

8. GMP Synthase (GMPS2), EC 6.3.5.2
   ATP + L-glutamine + Water + Xanthosine 5-phosphate → AMP + L-glutamate + GMP + 2 proton + Diphosphate  (cytoplasm)
   Genes: FC52_RS03985

9. guanylate kinase (GMPdATP) (GK2), EC 2.7.4.8
   dATP + GMP ⇌ dADP + GDP  (cytoplasm)
   Genes: FC52_RS00470 or FC52_RS05210

10. GMP Reductase (GMPR), EC 1.7.1.7
   GMP + 2 proton + Nicotinamide adenine dinucleotide phosphate - reduced → IMP + Nicotinamide adenine dinucleotide phosphate + Ammonium  (cytoplasm)
   Genes: FC52_RS08510

11. Adenylosuccinate Synthase (ADSS), EC 6.3.4.4
   L-aspartate + GTP + IMP → N6-(1,2-Dicarboxyethyl)-AMP + GDP + 2 proton + hydrogenphosphate  (cytoplasm)
   Genes: FC52_RS08515

12. Orotidine-5-Phosphate Decarboxylase (OMPDC), EC 4.1.1.23
   proton + Orotidine 5-phosphate → Carbon dioxide + UMP  (cytoplasm)
   Genes: FC52_RS07380

13. yUMP synthetase (YUMPS), EC 4.2.1.70
   alpha-D-Ribose 5-phosphate + uracil ⇌ Water + Pseudouridine 5-phosphate  (cytoplasm)
   Genes: (FC52_RS00765 and FC52_RS04345) or unknown genes and FC52_RS02035 and FC52_RS01335 and unknown gene and FC52_RS01595)